Path2Models BMID000000141746: Phenylpropanoid biosynthesis
Organism: Rickettsia prowazekii str. GvV257
1 reaction and 1 gene.
The model assigns no subsystems; reactions are grouped by the KEGG pathway of their KEGG reaction, so a group may be only a fragment of its pathway. Arrows are two-way because the pipeline did not curate directions.

1. beta-D-Glucosyl-2-coumarinate glucohydrolase (MNXR942_i), EC 3.2.1.21
   H2O + cis-beta-D-glucosyl-2-hydroxycinnamate <-> cis-2-coumarate + D-glucopyranose  (intracellular)
   Genes: MA5_00465